SRR9221938.asm1 (Gibbons-Lab/2021_microbiome_course_data): Carbohydrate Metabolism
Organism: an organism or community that the file does not name
7 reactions and 5 genes.
The model file names no subsystems; reactions are grouped by the subsystem or pathway that their identifiers have in BiGG, VMH, KEGG or MetaCyc, so a group may be only a fragment of its pathway.

1. N-acetyl-D-mannosamine kinase
   N-Acetyl-D-mannosamine + ATP => N-Acetyl-D-mannosamine 6-phosphate + ADP + H+  (cytosol)
   Genes: k141_99_34

2. Alpha-D-Glucose 1-epimerase
   D-Glucose <=> Beta-D-Glucose  (cytosol)

3. ATP D-glucose 6-phosphotransferase
   ATP + Beta-D-Glucose => ADP + Beta D glucose 6 phosphate + H+  (cytosol)
   Genes: k141_119_8

4. Gluconokinase
   ATP + D-Gluconate => 6-Phospho-D-gluconate + ADP + H+  (cytosol)
   Genes: k141_204_28

5. Hexokinase (D-glucose:ATP)
   ATP + D-Glucose => ADP + D-Glucose 6-phosphate + H+  (cytosol)
   Genes: k141_119_8

6. Hexokinase (D-fructose:ATP)
   ATP + D-Fructose => ADP + D-Fructose 6-phosphate + H+  (cytosol)
   Genes: k141_147_16

7. Ribokinase reversible
   ATP + D-Ribose => ADP + Alpha-D-Ribose 5-phosphate + H+  (cytosol)
   Genes: k141_139_49

Genes: k141_99_34, k141_119_8, k141_204_28, k141_147_16, k141_139_49